Reactions with no subsystem in Achromobacter xylosoxidans
Subsystem of Achromobacter xylosoxidans GCA_033096405.1 (cristalzucsd/Achromobacter_xylosoxidans), a genome-scale metabolic model of Achromobacter xylosoxidans. It holds 19 reactions and 9 genes.

- 2 H+ + 2 Superoxide anion -> O2 + Hydrogen peroxide in the periplasm. Superoxide dismutase (EC 1.15.1.1), encoded by G_BEG74080__46__1 [BEG74080.1] or G_BEG74080__46__1 [BEG74080.1] or G_BEG74545__46__1 [BEG74545.1] or G_BEG76118__46__1 [BEG76118.1].
- H2O + L alanylglycine <-> L-Alanine + Glycine in the cytoplasm. Aminopeptidase, no gene assigned.
- 0.000714625 10-Formyltetrahydrofolate [cytoplasm] + 0.000714625 Pyridoxal 5'-phosphate [cytoplasm] + 0.000492846 Two disacharide linked murein units, tripeptide crosslinked tetrapeptide (A2pm->D-ala) (middle of chain) [periplasm] + 0.192098 L-Threonine [cytoplasm] + 0.000714625 Reduced glutathione [cytoplasm] + 0.000714625 Thiamine diphosphate [cytoplasm] + 0.000255337 Nickel [cytoplasm] + 0.000546247 Manganese [cytoplasm] + 2.24322e-05 Molybdopterin guanine dinucleotide [cytoplasm] + 0.000714625 Siroheme [cytoplasm] + 0.279582 L-Serine [cytoplasm] + 0.176177 CTP [cytoplasm] + 0.000894083 Acetyl-CoA [cytoplasm] + 0.237993 L-Arginine [cytoplasm] + 0.315858 L-Aspartate [cytoplasm] + 0.00109567 Two linked disacharide tripeptide murein units (uncrosslinked, middle of chain) [periplasm] + 0.000714625 5-Methyltetrahydrofolate [cytoplasm] + 0.00586762 NAD+ [cytoplasm] + 0.00685773 Magnesium [cytoplasm] + 0.438244 L-Methionine [cytoplasm] + 0.010287 Ammonium [cytoplasm] + 0.000714625 Chorismate [cytoplasm] + 0.000269566 Zinc [cytoplasm] + 0.000714625 Ubiquinol-8 [cytoplasm] + 0.550902 L-Tyrosine [cytoplasm] + 0.0116256 L-Cysteine [cytoplasm] + 0.000714625 S-Adenosyl-L-methionine [cytoplasm] + 0.280834 L-Tryptophan [cytoplasm] + 0.111063 L-Lysine [cytoplasm] + 75.4606 ATP [cytoplasm] + 0.000714625 5,6,7,8-Tetrahydrofolate [cytoplasm] + 0.0197853 DTTP [cytoplasm] + 0.126409 Phosphatidylethanolamine (dihexadecanoyl, n-C16:0) [periplasm] + 0.0303372 Phosphatidylglycerol (dihexadecanoyl, n-C16:0) [periplasm] + 0.302691 Glycogen [cytoplasm] + 0.0417704 DCTP [cytoplasm] + 0.00842653 Cardiolipin (tetrahexadecanoyl, n-C16:0) [periplasm] + 0.000282021 Cardiolipin (tetraoctadec-11-enoyl, n-C18:1) [periplasm] + 0.00423127 Phosphatidylethanolamine (dioctadec-11-enoyl, n-C18:1) [periplasm] + 1.97629e-05 Co2+ [cytoplasm] + 0.0834495 UTP [cytoplasm] + 0.154303 Potassium [cytoplasm] + 0.00530832 Fe2+ [cytoplasm] + 0.0197611 DATP [cytoplasm] + 0.00143246 NADP+ [cytoplasm] + 0.169985 L-Glutamate [cytoplasm] + 0.385286 L-Isoleucine [cytoplasm] + 0.000714625 Heme O [cytoplasm] + 0.00438347 Two linked disacharide tetrapeptide murein units (uncrosslinked, middle of chain) [periplasm] + 0.0839953 L-Glutamine [cytoplasm] + 0.00101551 Phosphatidylglycerol (dioctadec-11-enoyl, n-C18:1) [periplasm] + 0.00617235 Iron (Fe3+) [cytoplasm] + 2.24322e-05 Molybdopterin cytosine dinucleotide [cytoplasm] + 0.166992 L-Alanine [cytoplasm] + 0.537977 L-Phenylalanine [cytoplasm] + 0.000714625 5,10-Methylenetetrahydrofolate [cytoplasm] + 0.000560476 Copper [cytoplasm] + 0.000176253 Undecaprenyl diphosphate [cytoplasm] + 0.0152015 KDO(2)-lipid IV(A) [extracellular] + 70.457 H2O [cytoplasm] + 0.00411464 Calcium [cytoplasm] + 0.0813022 Glycine [cytoplasm] + 9.93425e-05 Malonyl CoA [cytoplasm] + 0.00443805 Two disacharide linked murein units, tetrapeptide corsslinked tetrapeptide (A2pm->D-ala) (middle of chain) [periplasm] + 0.00411464 Chloride [cytoplasm] + 0.00802618 Phosphatidylethanolamine (dihexadec-9enoyl, n-C16:1) [periplasm] + 0.00822014 L-Histidine [cytoplasm] + 2.05534e-05 [2Fe-2S] iron-sulfur cluster [cytoplasm] + 0.000714625 Riboflavin [cytoplasm] + 0.00192628 Phosphatidylglycerol (dihexadec-9-enoyl, n-C16:1) [periplasm] + 0.00342926 Sulfate [cytoplasm] + 0.106617 Putrescine [cytoplasm] + 0.17603 GTP [cytoplasm] + 6.4092e-06 Biotin [cytoplasm] + 0.000714625 Protoheme [cytoplasm] + 0.00107354 NADPH [cytoplasm] + 0.241178 L-Valine [cytoplasm] + 0.319096 L-Proline [cytoplasm] + 5.53361e-06 Molybdate [cytoplasm] + 0.000205534 [4Fe-4S] iron-sulfur cluster [cytoplasm] + 0.000144207 NADH [cytoplasm] + 0.00184585 CoA [cytoplasm] + 0.192098 L-Asparagine [cytoplasm] + 0.315858 L-Leucine [cytoplasm] + 0.00054824 Three disacharide linked murein units (tetrapeptide crosslinked tetrapeptide (A2pm->D-ala) & tetrapeptide corsslinked tetrapeptide (A2pm->D-ala)) (middle of chain) [periplasm] + 0.0417354 DGTP [cytoplasm] + 0.000714625 FAD [cytoplasm] + 0.000314051 Succinyl-CoA [cytoplasm] + 0.000535079 Cardiolipin (tetrahexadec-9-enoyl, n-C16:1) [periplasm] -> 75.3772 H+ [cytoplasm] + 75.3772 ADP [cytoplasm] + 75.3741 Phosphate [cytoplasm] + 0.642056 Diphosphate [cytoplasm]. E. coli biomass objective function (iML1515) - core - with 75.37 GAM estimate, no gene assigned.
- H2O + Ala Gln <-> L-Glutamine + L-Alanine in the cytoplasm. Aminopeptidase, no gene assigned.
- H2O + Ala L glu L <-> L-Glutamate + L-Alanine in the cytoplasm. Aminopeptidase, no gene assigned.
- H2O + Ala His <-> L-Alanine + L-Histidine in the cytoplasm. Aminopeptidase, no gene assigned.
- H2O + Ala Leu <-> L-Alanine + L-Leucine in the cytoplasm. Aminopeptidase, no gene assigned.
- H2O + Ala L Thr L <-> L-Threonine + L-Alanine in the cytoplasm. Aminopeptidase, no gene assigned.
- H2O + Met L ala L <-> L-Methionine + L-Alanine in the cytoplasm. Aminopeptidase, no gene assigned.
- 0.000223 10-Formyltetrahydrofolate [cytoplasm] + 0.000223 Pyridoxal 5'-phosphate [cytoplasm] + 0.000605 Two disacharide linked murein units, tripeptide crosslinked tetrapeptide (A2pm->D-ala) (middle of chain) [periplasm] + 0.246506 L-Threonine [cytoplasm] + 0.000223 Adenosylcobalamin [cytoplasm] + 0.000223 Reduced glutathione [cytoplasm] + 0.000223 Thiamine diphosphate [cytoplasm] + 0.000307 Nickel [cytoplasm] + 0.000658 Manganese [cytoplasm] + 7e-06 Molybdopterin guanine dinucleotide [cytoplasm] + 0.000223 Siroheme [cytoplasm] + 0.209684 L-Serine [cytoplasm] + 0.129799 CTP [cytoplasm] + 0.000279 Acetyl-CoA [cytoplasm] + 0.28742 L-Arginine [cytoplasm] + 0.234232 L-Aspartate [cytoplasm] + 0.001345 Two linked disacharide tripeptide murein units (uncrosslinked, middle of chain) [periplasm] + 0.000223 5-Methyltetrahydrofolate [cytoplasm] + 0.001787 NAD+ [cytoplasm] + 0.008253 Magnesium [cytoplasm] + 0.149336 L-Methionine [cytoplasm] + 0.012379 Ammonium [cytoplasm] + 0.000223 Chorismate [cytoplasm] + 0.000324 Zinc [cytoplasm] + 0.000223 Ubiquinol-8 [cytoplasm] + 0.133993 L-Tyrosine [cytoplasm] + 0.088988 L-Cysteine [cytoplasm] + 0.000223 S-Adenosyl-L-methionine [cytoplasm] + 0.055234 L-Tryptophan [cytoplasm] + 0.333448 L-Lysine [cytoplasm] + 75.5522 ATP [cytoplasm] + 0.000223 5,6,7,8-Tetrahydrofolate [cytoplasm] + 0.024805 DTTP [cytoplasm] + 0.044164 Phosphatidylethanolamine (dihexadecanoyl, n-C16:0) [periplasm] + 0.010599 Phosphatidylglycerol (dihexadecanoyl, n-C16:0) [periplasm] + 0.154187 Glycogen [cytoplasm] + 0.025612 DCTP [cytoplasm] + 0.002944 Cardiolipin (tetrahexadecanoyl, n-C16:0) [periplasm] + 0.00118 Cardiolipin (tetraoctadec-11-enoyl, n-C18:1) [periplasm] + 0.008151 Core oligosaccharide lipid A [extracellular] + 0.017704 Phosphatidylethanolamine (dioctadec-11-enoyl, n-C18:1) [periplasm] + 2.4e-05 Co2+ [cytoplasm] + 0.140101 UTP [cytoplasm] + 0.18569 Potassium [cytoplasm] + 0.006388 Fe2+ [cytoplasm] + 0.024805 DATP [cytoplasm] + 0.000112 NADP+ [cytoplasm] + 0.255712 L-Glutamate [cytoplasm] + 0.006744 Spermidine [cytoplasm] + 0.282306 L-Isoleucine [cytoplasm] + 0.000223 Heme O [cytoplasm] + 0.005381 Two linked disacharide tetrapeptide murein units (uncrosslinked, middle of chain) [periplasm] + 0.255712 L-Glutamine [cytoplasm] + 0.004249 Phosphatidylglycerol (dioctadec-11-enoyl, n-C18:1) [periplasm] + 0.007428 Iron (Fe3+) [cytoplasm] + 7e-06 Molybdopterin cytosine dinucleotide [cytoplasm] + 0.499149 L-Alanine [cytoplasm] + 0.180021 L-Phenylalanine [cytoplasm] + 0.000223 5,10-Methylenetetrahydrofolate [cytoplasm] + 0.000223 2-Demethylmenaquinol 8 [cytoplasm] + 0.000674 Copper [cytoplasm] + 3e-06 Lipoate (protein bound) [cytoplasm] + 5.5e-05 Undecaprenyl diphosphate [cytoplasm] + 70.0288 H2O [cytoplasm] + 0.004952 Calcium [cytoplasm] + 0.595297 Glycine [cytoplasm] + 3.1e-05 Malonyl CoA [cytoplasm] + 0.005448 Two disacharide linked murein units, tetrapeptide corsslinked tetrapeptide (A2pm->D-ala) (middle of chain) [periplasm] + 0.000223 Menaquinol 8 [cytoplasm] + 0.004952 Chloride [cytoplasm] + 0.03435 Phosphatidylethanolamine (dihexadec-9enoyl, n-C16:1) [periplasm] + 0.092056 L-Histidine [cytoplasm] + 2.5e-05 [2Fe-2S] iron-sulfur cluster [cytoplasm] + 0.000223 Riboflavin [cytoplasm] + 0.008244 Phosphatidylglycerol (dihexadec-9-enoyl, n-C16:1) [periplasm] + 0.004126 Sulfate [cytoplasm] + 0.03327 Putrescine [cytoplasm] + 0.209121 GTP [cytoplasm] + 2e-06 Biotin [cytoplasm] + 0.000223 Protoheme [cytoplasm] + 0.000335 NADPH [cytoplasm] + 0.411184 L-Valine [cytoplasm] + 0.214798 L-Proline [cytoplasm] + 7e-06 Molybdate [cytoplasm] + 0.000248 [4Fe-4S] iron-sulfur cluster [cytoplasm] + 4.5e-05 NADH [cytoplasm] + 0.000168 CoA [cytoplasm] + 0.234232 L-Asparagine [cytoplasm] + 0.437778 L-Leucine [cytoplasm] + 0.000223 Enterochelin [cytoplasm] + 0.000673 Three disacharide linked murein units (tetrapeptide crosslinked tetrapeptide (A2pm->D-ala) & tetrapeptide corsslinked tetrapeptide (A2pm->D-ala)) (middle of chain) [periplasm] + 0.025612 DGTP [cytoplasm] + 0.000223 FAD [cytoplasm] + 9.8e-05 Succinyl-CoA [cytoplasm] + 0.00229 Cardiolipin (tetrahexadec-9-enoyl, n-C16:1) [periplasm] -> 75.3772 H+ [cytoplasm] + 75.3772 ADP [cytoplasm] + 75.3732 Phosphate [cytoplasm] + 0.749831 Diphosphate [cytoplasm]. E. coli biomass objective function (iML1515) - WT - with 75.37 GAM estimate, no gene assigned.
- H2O + Gly Met <-> L-Methionine + Glycine in the cytoplasm. Aminopeptidase, no gene assigned.
- H2O + Gly Gln <-> L-Glutamine + Glycine in the cytoplasm. Aminopeptidase, no gene assigned.
- 2 Reduced glutathione + Glutaredoxin (oxidized) -> Glutaredoxin (reduced) + Oxidized glutathione in the cytoplasm. Glutaredoxin reductase (EC 1.8.4.2), encoded by G_BEG76821__46__1 [BEG76821.1].
- Fused thiol:disulfide interchange protein (oxidized) + Reduced thioredoxin -> Fused thiol:disulfide interchange protein (reduced) + Oxidized thioredoxin in the cytoplasm. DsbD reductase, encoded by G_BEG79139__46__1 [BEG79139.1] and G_BEG76821__46__1 [BEG76821.1].
- H+ + Hydrogen peroxide + NADH -> NAD+ + 2 H2O in the cytoplasm. NADH peroxidase (EC 1.11.1.1), encoded by G_BEG75673__46__1 [BEG75673.1].
- Protein disulfide isomerase II (oxidized) + 2 Reduced glutathione -> Protein disulfide isomerase II (reduced) + Oxidized glutathione in the periplasm. DsbC:glutathione thiotransferase, encoded by G_BEG77311__46__1 [BEG77311.1].
- Periplasmic disulfide isomerase/thiol-disulphide oxidase (oxidized) + 2 Reduced glutathione -> Oxidized glutathione + Periplasmic disulfide isomerase/thiol-disulphide oxidase (reduced) in the periplasm. DsbG:glutathione thiotransferase, encoded by G_BEG75920__46__1 [BEG75920.1].
- Pyruvate + H+ + Hydroxylamine -> H2O + Pyruvic oxime in the periplasm. Pyruvate oximation, spontaneous (no gene).
- O2 + Pyruvic oxime -> Pyruvate + 2 H+ + Nitrite in the periplasm. Pyruvic oxime dioxygenase, encoded by G_BEG73042__46__1 [BEG73042.1].

Genes: G_BEG74080__46__1, G_BEG74545__46__1, G_BEG76118__46__1, G_BEG76821__46__1, G_BEG79139__46__1, G_BEG75673__46__1, G_BEG73042__46__1, G_BEG77311__46__1, G_BEG75920__46__1